One subsystem of SRR9206047.asm1 (Gibbons-Lab/2021_microbiome_course_data), a genome-scale metabolic model of an organism or community that the file does not name: 6 reactions and 9 genes.
The model file names no subsystems; reactions are grouped by the subsystem or pathway that their identifiers have in BiGG, VMH, KEGG or MetaCyc, so a group may be only a fragment of its pathway.

reaction | equation | compartment | EC | gene rule | PMID
CHOLD3 | Choline + NADP+ → Betaine aldehyde + H+ + NADPH | cytosol | - | k141_130_22 | -
Glycine-cleavage complex | Glycine + H+ + Lipoylprotein S2X → S Aminomethyldihydrolipoylprotein CH6NS2X + CO2 | cytosol | 1.4.4.2 | k141_66_129 or (k141_178_6 and k141_66_129) or (k141_123_72 and k141_25_4 and k141_66_129) | -
2-Oxobutanoate dehydrogenase, cytosolic | 2-Oxobutanoate + CoA + NAD+ → CO2 + NADH + Propanoyl-CoA | cytosol | - | (k141_123_72 and k141_33_29) or (k141_33_29 and k141_50_31) | -
SERDA | L-Serine → 2-aminoprop-2-enoate + H2O + H+ | cytosol | - | k141_26_20 | -
APDH | 2-aminoprop-2-enoate + H2O + H+ → Ammonium + Pyruvate | cytosol | - | - | -
Serine racemase | L-Serine ⇌ D-Serine | cytosol | 5.1.1.10, 5.1.1.18 | k141_185_40 | -

Subsystem: Glycine, serine and threonine metabolism